One subsystem of Model Exported from COBRA Toolbox (emilpaulitz/PCM), a genome-scale metabolic model of an organism or community that the file does not name: 3 reactions and 2 genes.

1. superoxide:superoxide oxidoreductase, EC 1.15.1.1
   2 H+, proton + 2 Superoxide <=> O2, oxygen + Hydrogen peroxide  (chloroplast)
   Genes: ATSah_0_2G28720
   Rhea 20696, 20697; KEGG R00275; MetaNetX MNXR191196

2. glutathione:hydrogen-peroxide oxidoreductase, EC 1.11.1.9
   Hydrogen peroxide + 2 Glutathione => 2 H2O, water + Glutathione disulfide  (chloroplast)
   Genes: At4g31870
   Rhea 16833, 16834; KEGG R00274; MetaNetX MNXR100446
   Note: Imported from aragem model, gpr from Uniprot

3. hydrogen-peroxide:hydrogen-peroxide oxidoreductase, EC 1.11.1.21, 1.11.1.6
   2 Hydrogen peroxide => 2 H2O, water + O2, oxygen  (chloroplast)
   Rhea 20309, 20310; KEGG R00009; MetaNetX MNXR96455
   Note: Imported from aragem model, gpr from Uniprot

Subsystem: MetaCyc:reactive oxygen species degradation